Generated from BioCyc Pathway/Genome Database (SystemsBioinformatics/pub-data): CATECHOL-ORTHO-CLEAVAGE-PWY, PWY-5431, PWY-5417
Organism: Pseudomonas putida KT2440
3 reactions and 4 genes.

reaction | equation | compartment | EC | gene rule | PMID
Catechol:oxygen 1,2-oxidoreductase(decyclizing) | catechol + oxygen => cis,cis-muconate + 2 H+ | CCO-CYTOSOL | 1.13.11.1 | (PP_3166) or (PP_3713) | -
2,5-Dihydro-5-oxofuran-2-acetate lyase (decyclizing) | cis,cis-muconate + H+ => (+)-muconolactone | CCO-CYTOSOL | 5.5.1.1 | PP_3715 | -
2-Oxo-2,5-dihydrofuran-5-acetate delta3-delat2-isomerase | (+)-muconolactone => (4,5-dihydro-5-oxofuran-2-yl)-acetate | CCO-CYTOSOL | 5.3.3.4 | PP_3714 | -